Glycine, serine and threonine metabolism in Aequorivita sublithincola (strain DSM 14238 / LMG 21431 / ACAM 643 / 9-3)
Subsystem of Path2Models BMID000000142347, a genome-scale metabolic model of Aequorivita sublithincola (strain DSM 14238 / LMG 21431 / ACAM 643 / 9-3). It holds 23 reactions and 25 genes.
The model assigns no subsystems; reactions are grouped by the KEGG pathway of their KEGG reaction, so a group may be only a fragment of its pathway. Arrows are two-way because the pipeline did not curate directions.

1. L-serine hydro-lyase (adding homocysteine; L-cystathionine-forming) (MNXR1363_i), EC 4.2.1.22
   H2O + L-cystathionine dizwitterion <=> homocysteine zwitterion + L-serine  (intracellular)
   Genes: Aeqsu_1987 or Aeqsu_2814

2. Trimethylaminoacetate:L-homosysteine S-methyltransferase (MNXR949_i), EC 2.1.1.5
   homocysteine zwitterion + betaine <=> N,N-dimethylglycine zwitterion + L-methionine zwitterion  (intracellular)
   Genes: Aeqsu_1838 or Aeqsu_1840

3. 5,10-Methylenetetrahydrofolate:glycine hydroxymethyltransferase (MNXR2619_i), EC 2.1.2.1
   (6R)-5,10-methylenetetrahydrofolate + H2O + glycine <=> L-serine + (6S)-5,6,7,8-tetrahydrofolate  (intracellular)
   Genes: Aeqsu_2459 or Aeqsu_2191

4. L-serine ammonia-lyase (MNXR4812_i), EC 4.2.1.13, 4.3.1.15, 4.3.1.17, 4.3.1.19
   NH4(+) + pyruvate <=> L-serine  (intracellular)
   Genes: Aeqsu_2573 or Aeqsu_1839

5. CDP-diacylglycerol:L-serine 3-phosphatidyltransferase (MNXR58187_i), EC 2.7.8.8
   H(+) + CMP + 3-sn-phosphatidyl-L-serine <=> a CDP-diacylglycerol + L-serine  (intracellular)
   Genes: Aeqsu_2259

6. L-serine hydro-lyase [adding 1-C-(indol-3-yl)glycerol 3-phosphate; L-tryptophan and glyceraldehyde-3-phosphate-forming] (MNXR5139_i), EC 4.2.1.20
   H2O + D-glyceraldehyde 3-phosphate + L-tryptophan zwitterion <=> L-serine + (1S,2R)-1-C-(indol-3-yl)glycerol 3-phosphate(2-)  (intracellular)
   Genes: Aeqsu_0648 or Aeqsu_0649

7. L-serine hydro-lyase (adding hydrogen sulfide, L-cysteine-forming) (MNXR35532_i), EC 4.2.1.22, 4.4.1.1
   H2O + L-cysteine zwitterion <=> H(+) + L-serine + hydrogen sulfide  (intracellular)
   Genes: Aeqsu_1987 or Aeqsu_2814

8. L-Serine:glyoxylate aminotransferase (MNXR5465_i), EC 2.6.1.45
   L-serine + glyoxylate <=> glycine + 3-hydroxypyruvate  (intracellular)
   Genes: Aeqsu_2459

9. L-Allothreonine acetaldehyde-lyase (MNXR5056_i), EC 4.1.2.48, 4.1.2.49, 4.1.2.5
   glycine + acetaldehyde <=> L-allothreonine zwitterion  (intracellular)
   Genes: Aeqsu_2961

10. L-threonine acetaldehyde-lyase (glycine-forming) (MNXR5055_i), EC 4.1.2.48, 4.1.2.5
   glycine + acetaldehyde <=> L-threonine zwitterion  (intracellular)
   Genes: Aeqsu_2961

11. L-threonine ammonia-lyase (2-oxobutanoate-forming) (MNXR5058_i), EC 4.3.1.19
   NH4(+) + 2-oxobutanoate <=> L-threonine zwitterion  (intracellular)
   Genes: Aeqsu_1839

12. Acetyl-CoA:glycine C-acetyltransferase (MNXR2743_i), EC 2.3.1.29, 2.3.1.37
   H(+) + CoA + L-2-amino-3-oxobutanoate <=> acetyl-CoA(4-) + glycine  (intracellular)
   Genes: Aeqsu_1070 or Aeqsu_2813

13. glycine:lipoylprotein oxidoreductase (decarboxylating and acceptor-aminomethylating) (MNXR55549_i), EC 1.4.4.2
   CO(2) + S(8)-aminomethyldihydrolipoylprotein <=> glycine + lipoylprotein  (intracellular)
   Genes: Aeqsu_1738

14. dihydrolipoylprotein:NAD+ oxidoreductase (MNXR2572_i), EC 1.8.1.4
   H(+) + NADH(2-) + lipoylprotein <=> dihydrolipoylprotein + NAD(+)  (intracellular)
   Genes: Aeqsu_2621 or Aeqsu_3053

15. S-aminomethyldihydrolipoylprotein:(6S)-tetrahydrofolate aminomethyltransferase (ammonia-forming) (MNXR55550_i), EC 2.1.2.10
   NH4(+) + dihydrolipoylprotein + (6R)-5,10-methylenetetrahydrofolate <=> (6S)-5,6,7,8-tetrahydrofolate + S(8)-aminomethyldihydrolipoylprotein  (intracellular)
   Genes: Aeqsu_2191 or Aeqsu_2459

16. 3-Phospho-D-glycerate:NAD+ 2-oxidoreductase (MNXR4184_i), EC 1.1.1.95
   H(+) + NADH(2-) + 3-phospho-hydroxypyruvate <=> 3-phospho-D-glycerate + NAD(+)  (intracellular)
   Genes: Aeqsu_1168 or Aeqsu_2782

17. 2-Phospho-D-glycerate 2,3-phosphomutase (MNXR4195_i), EC 5.4.2.1, 5.4.2.4
   3-phospho-D-glycerate <=> 2-phospho-D-glycerate  (intracellular)
   Genes: Aeqsu_0490

18. L-Homoserine:NAD+ oxidoreductase (MNXR3044_i), EC 1.1.1.3
   H(+) + NADH(2-) + L-aspartate 4-semialdehyde <=> L-homoserine zwitterion + NAD(+)  (intracellular)
   Genes: Aeqsu_1836

19. L-homoserine:NADP+ oxidoreductase (MNXR3045_i), EC 1.1.1.3
   H(+) + L-aspartate 4-semialdehyde + NADPH <=> L-homoserine zwitterion + NADP(+)  (intracellular)
   Genes: Aeqsu_1836

20. L-Aspartate-4-semialdehyde:NADP+ oxidoreductase (phosphorylating) (MNXR832_i), EC 1.2.1.11
   H(+) + 4-phosphonato-L-aspartic acid(2-) + NADPH <=> L-aspartate 4-semialdehyde + NADP(+) + phosphate  (intracellular)
   Genes: Aeqsu_1048

21. ATP:L-aspartate 4-phosphotransferase (MNXR861_i), EC 2.7.2.4
   ATP + L-aspartate(1-) <=> 4-phosphonato-L-aspartic acid(2-) + ADP  (intracellular)
   Genes: Aeqsu_1161 or Aeqsu_1836

22. 3-Phosphoserine:2-oxoglutarate aminotransferase (MNXR32268_i), EC 2.6.1.52
   2-oxoglutarate + O-phospho-L-serine <=> 3-phospho-hydroxypyruvate + L-glutamate  (intracellular)
   Genes: Aeqsu_2781

23. D-serine ammonia-lyase (MNXR4811_i), EC 4.3.1.18
   NH4(+) + pyruvate <=> D-serine zwitterion  (intracellular)
   Genes: Aeqsu_0722

Genes: Aeqsu_0490, Aeqsu_1168, Aeqsu_2782, Aeqsu_1987, Aeqsu_2814, Aeqsu_2961, Aeqsu_1161, Aeqsu_1836, Aeqsu_2781, Aeqsu_2459, Aeqsu_2191, Aeqsu_1839, Aeqsu_1070, Aeqsu_2813, Aeqsu_1048, Aeqsu_2573, Aeqsu_1738, Aeqsu_0722, Aeqsu_2621, Aeqsu_3053, Aeqsu_2259, Aeqsu_0648, Aeqsu_0649, Aeqsu_1838, Aeqsu_1840